One subsystem of Gut microbiome atlas model msp_0689, a genome-scale metabolic model of Clostridiales bacterium UBA1701 / Clostridia bacterium CIM:MAG 26 (metagenomic species pangenome msp_0689): 8 reactions.
The model file names no subsystems; reactions are grouped by the subsystem or pathway that their identifiers have in BiGG, VMH, KEGG or MetaCyc, so a group may be only a fragment of its pathway.

1. UDP-N-acetylmuramoyl-L-alanyl-D-glutamyl-L-lysine:alanyl-D-alanine, EC 6.3.2.10
   ATP + Ala-Ala + UDP-N-acetylmuramoyl-L-alanyl-D-glutamyl-L-lysine → ADP + Phosphate + H+ + UDP-N-acetylmuramoyl-L-alanyl-D-glutamyl-L-lysyl-D-alanyl-D-alanine  (cytosol)

2. UDP-N-acetylmuramoyl-L-alanyl-D-glutamyl-L-lysine:alanyl-D-alanine, EC 6.3.2.10
   ATP + Ala-Ala + UDP-N-acetylmuramoyl-L-alanyl-gamma-D-glutamyl-L-lysine → ADP + Phosphate + H+ + UDPMurAc(oyl-L-Ala-D-gamma-Glu-L-Lys-D-Ala-D-Ala)  (cytosol)

3. UDPMurAc(oyl-L-Ala-D-gamma-Glu-L-Lys-D-Ala-D-Ala):undecaprenyl-, EC 2.7.8.13
   Undecaprenylphosphate + UDPMurAc(oyl-L-Ala-D-gamma-Glu-L-Lys-D-Ala-D-Ala) ⇌ UMP + MurAc(oyl-L-Ala-D-gamma-Glu-L-Lys-D-Ala-D-Ala)-diphospho- undecaprenol  (cytosol)

4. UDPMurAc(oyl-L-Ala-D-gamma-Glu-L-Lys-D-Ala-D-Ala):undecaprenyl-, EC 2.7.8.13
   Undecaprenylphosphate + UDP-N-acetylmuramoyl-L-alanyl-D-glutamyl-6-carboxy-L-lysyl-D-alanyl- D-alanine ⇌ UMP + Undecaprenyl-diphospho-N-acetylmuramoyl-L-alanyl-D-glutamyl-meso-2-6-diaminopimeloyl-D-alanyl-D-alanine  (cytosol)

5. UDP-N-acetylglucosamine-N-acetylmuramyl-(pentapeptide)pyrophosphoryl-undecaprenol N-acetylglucosamine transferase, EC 2.4.1.227
   UDP-N-acetylglucosamine + Undecaprenyl-diphospho-N-acetylmuramoyl-L-alanyl-D-glutamyl-meso-2-6-diaminopimeloyl-D-alanyl-D-alanine ⇌ UDP + Undecaprenyl-diphospho-N-acetylmuramoyl--N-acetylglucosamine-L-ala-D-glu-meso-2-6-diaminopimeloyl-D-ala-D-ala  (cytosol)

6. UDP-N-acetylglucosamine-N-acetylmuramyl-(pentapeptide)pyrophosphoryl-undecaprenol N-acetylglucosamine transferase, EC 2.4.1.227
   UDP-N-acetylglucosamine + MurAc(oyl-L-Ala-D-gamma-Glu-L-Lys-D-Ala-D-Ala)-diphospho- undecaprenol ⇌ UDP + Undecaprenyl-diphospho-N-acetylmuramoyl-(N-acetylglucosamine)-L-alanyl-gamma-D-glutamyl-L-lysyl-D-alanyl-D-alanine  (cytosol)

7. Undecaprenyl-diphospho-N-acetylmuramoyl-(N-acetylglucosamine)-, EC 6.3.1.2
   ATP + NH3 + Undecaprenyl-diphospho-N-acetylmuramoyl-(N-acetylglucosamine)-L-alanyl-gamma-D-glutamyl-L-lysyl-D-alanyl-D-alanine → ADP + Phosphate + H+ + Undecaprenyl-diphospho-N-acetylmuramoyl-(N-acetylglucosamine)-L-alanyl-D-isoglutaminyl-L-lysyl-D-alanyl-D-alanine  (cytosol)

8. Undecaprenyl-diphosphate phosphohydrolase, EC 3.6.1.27
   H2O + Bactoprenyl diphosphate → Phosphate + H+ + Undecaprenylphosphate  (cytosol)

Subsystem: Peptidoglycan biosynthesis